Starch and sucrose metabolism in an organism or community that the file does not name
Subsystem of SRR9220105.asm1 (Gibbons-Lab/2021_microbiome_course_data), a genome-scale metabolic model of an organism or community that the file does not name. It holds 14 reactions and 15 genes.
The model file names no subsystems; reactions are grouped by the subsystem or pathway that their identifiers have in BiGG, VMH, KEGG or MetaCyc, so a group may be only a fragment of its pathway.

- Cellobiose 6 phosphate C12H21O14P + H2O -> D-Glucose 6-phosphate + D-Glucose + 2 H+ in the cytosol. 6PHBG_2, encoded by k141_278_30 or k141_398_111.
- H2O + Alpha,alpha'-Trehalose 6-phosphate <-> D-Fructose + D-Glucose 6-phosphate in the cytosol. Beta-fructofuranosidase, encoded by k141_160_127.
- H2O + Maltose 6'-phosphate <-> D-Glucose 6-phosphate + D-Glucose in the cytosol. Maltose 6  phosphate glucosidase (EC 3.2.1.122), encoded by k141_160_127 or k141_398_111.
- Cellobiose + H2O <-> 2 D-Glucose in the cytosol. Beta-glucosidase (EC 3.2.1.21, 3.2.1.74), encoded by k141_420_3 or k141_5_180.
- 4 ADPglucose -> 4 ADP + Glycogen 4 units linear glucan + 4 H+ in the cytosol. Glycogen synthase  ADPGlc   4 units, encoded by k141_56_90.
- Glycogen 4 units linear glucan -> Branching glycogen 4 units in the cytosol. 1 4 alpha glucan branching enzyme  glyg4n   bglyg4n, encoded by k141_56_87.
- Branching glycogen 4 units + 4 Phosphate -> 4 D-Glucose 1-phosphate in the cytosol. Glycogen phosphorylase  4 units, encoded by k141_56_91.
- Branching glycogen 4 units -> Glycogen 4 units linear glucan in the cytosol. Glycogen debranching enzyme  bglyg4n   glyg4n, encoded by k141_56_88.
- Glycogen 4 units linear glucan + 4 Phosphate -> 4 D-Glucose 1-phosphate in the cytosol. Glycogen phosphorylase  4 units, encoded by k141_56_91.
- Branching glycogen 4 units + H2O -> Maltotetraose in the cytosol. Isoamylase, encoded by k141_56_88.
- H2O + Maltose -> 2 D-Glucose in the cytosol. Alpha glucosidase (EC 3.2.1.20), encoded by k141_160_14 or k141_276_25 or k141_459_24.
- Maltose + Phosphate -> Beta D Glucose 1 phosphate + D-Glucose in the cytosol. Maltose phosphorylase (EC 2.4.1.8), encoded by k141_11_92.
- Beta D Glucose 1 phosphate -> D-Glucose 6-phosphate in the cytosol. PGMT_2, encoded by k141_11_93.
- Maltose + Phosphate -> H2O + Maltose 6'-phosphate in the cytosol. MNXR86162, encoded by k141_420_340.

Genes: k141_278_30, k141_398_111, k141_420_3, k141_5_180, k141_160_127, k141_56_87, k141_56_91, k141_56_90, k141_56_88, k141_160_14, k141_276_25, k141_459_24, k141_11_92, k141_420_340, k141_11_93